Coccomyxa_subellipsoidea_C-169_SEED_model (dengxiao01/model_contorl): Thiamine metabolism
Organism: Coccomyxa subellipsoidea
11 reactions and 5 genes.
The model file names no subsystems; reactions are grouped by the subsystem or pathway that their identifiers have in BiGG, VMH, KEGG or MetaCyc, so a group may be only a fragment of its pathway.

- ATP + Thiamin -> AMP + TPP + H+ in the cytosol_0. ATP thiamine diphosphotransferase (EC 2.7.6.2), encoded by 33727.
- ATP + TPP <-> ADP + Thiamin triphosphate in the cytosol_0. ATP thiamine diphosphate phosphotransferase (EC 2.7.4.15, 2.7.6.2), encoded by unknown gene.
- H2O + Thiamin triphosphate -> Phosphate + TPP + H+ in the cytosol_0. Thiamin-triphosphate phosphohydrolase (EC 3.6.1.28), encoded by unknown gene.
- Phosphate + Thiamin <-> H2O + Thiamine phosphate in the cytosol_0. thiamin monophosphate phosphohydrolase (EC 3.1.3.-, 3.1.3.100, 3.1.3.2), encoded by unknown gene.
- Phosphate + Thiamin <-> H2O + Thiamine phosphate in the stroma_0. thiamin monophosphate phosphohydrolase d0 (EC 3.1.3.-, 3.1.3.100, 3.1.3.2), encoded by unknown gene.
- ATP + Toxopyrimidine -> ADP + H+ + 4-Amino-5-phosphomethyl-2-methylpyrimidine in the stroma_0. ATP:4-amino-5-hydroxymethyl-2-methylpyrimidine 5-phosphotransferase (EC 2.7.1.49), encoded by 2352.
- ATP + H+ + 4-Amino-5-phosphomethyl-2-methylpyrimidine <-> ADP + 4-Amino-2-methyl-5-diphosphomethylpyrimidine in the stroma_0. ATP:4-amino-2-methyl-5-phosphomethylpyrimidine phosphotransferase (EC 2.7.4.7), encoded by 2352 or 2352.
- 4-Methyl-5--2-phosphoethyl-thiazole + 4-Amino-2-methyl-5-diphosphomethylpyrimidine -> PPi + Thiamine phosphate in the stroma_0. 2 methyl 4 amino 5 hydroxymethylpyrimidine diphosphate 4 methyl 5 2 phosphoethyl thiazole 2 methyl 4 aminopyridine 5 methenyltransferase d0 (EC 2.5.1.3), encoded by 2352.
- S-Adenosyl-L-methionine + AIR <-> Formate + L-Methionine + 2 H+ + CO + 4-Amino-5-phosphomethyl-2-methylpyrimidine + 5'-Deoxyadenosine in the stroma_0. thiC gene name d0 (EC 4.1.99.17), encoded by 54252.
- ATP + 4-Methyl-5--2-hydroxyethyl-thiazole -> ADP + H+ + 4-Methyl-5--2-phosphoethyl-thiazole in the cytosol_0. ATP:4-methyl-5-(2-hydroxyethyl)-thiazole 2-phosphotransferase (EC 2.7.1.50), encoded by 18922.
- Pyruvate + H+ + Glyceraldehyde3-phosphate -> CO2 + 1-deoxy-D-xylulose5-phosphate in the stroma_0. 1-Deoxy-D-xylulose-5-phosphate pyruvate-lyase (carboxylating) (EC 2.2.1.7), encoded by 16525.

Genes: 33727, 2352, 18922, 16525, 54252